AGORA2 Escherichia coli P0304816 4: Histidine metabolism
Organism: Escherichia coli P0304816 4
12 reactions and 9 genes.

1. ATP phosphoribosyltransferase, EC 2.4.2.17
   ATP + 5-Phospho-alpha-D-ribose 1-diphosphate → Diphosphate + 1-(5-Phosphoribosyl)-ATP  (cytosol)
   Genes: 1116180.3.2453_1.peg

2. phosphoribosyl-ATP pyrophosphatase, EC 3.6.1.31
   H2O + 1-(5-Phosphoribosyl)-ATP → H+ + Diphosphate + 1-(5-Phosphoribosyl)-AMP  (cytosol)
   Genes: 1116180.3.2460_5_4.peg

3. phosphoribosyl-AMP cyclohydrolase, EC 3.5.4.19
   H2O + 1-(5-Phosphoribosyl)-AMP → 1-(5-Phosphoribosyl)-5-[(5-phosphoribosylamino)methylideneamino]imidazole-4-carboxamide  (cytosol)
   Genes: 1116180.3.2460_5_4.peg

4. 1-(5-phosphoribosyl)-5-[(5-phosphoribosylamino)methylideneamino)imidazole-4-carboxamide isomerase, EC 5.3.1.16
   1-(5-Phosphoribosyl)-5-[(5-phosphoribosylamino)methylideneamino]imidazole-4-carboxamide ⇌ 5-[(5-phospho-1-deoxyribulos-1-ylamino)methylideneamino]-1-(5-phosphoribosyl)imidazole-4-carboxamide  (cytosol)
   Genes: 1116180.3.2458_6.peg

5. Imidazole-glycerol-3-phosphate synthase, EC 2.4.2.-
   L-glutamine + 5-[(5-phospho-1-deoxyribulos-1-ylamino)methylideneamino]-1-(5-phosphoribosyl)imidazole-4-carboxamide → 5-Amino-1-(5-Phospho-D-ribosyl)imidazole-4-carboxamide + D-erythro-1-(Imidazol-4-yl)glycerol 3-phosphate + L-glutamate + H+  (cytosol)
   Genes: 1116180.3.2457_7.peg

6. imidazoleglycerol-phosphate dehydratase, EC 4.2.1.19
   D-erythro-1-(Imidazol-4-yl)glycerol 3-phosphate → H2O + 3-(Imidazol-4-yl)-2-oxopropyl phosphate  (cytosol)
   Genes: 1116180.3.2456_11_8.peg

7. Histidinol-phosphate aminotransferase (EC 2.6.1.9)
   2-Oxoglutarate + L-Histidinol phosphate ⇌ L-glutamate + 3-(Imidazol-4-yl)-2-oxopropyl phosphate  (cytosol)
   Genes: 1116180.3.2455_9.peg

8. histidinol-phosphatase, EC 3.1.3.15
   H2O + L-Histidinol phosphate → L-Histidinol + phosphate  (cytosol)
   Genes: 1116180.3.2456_11_8.peg

9. histidinol dehydrogenase, EC 1.1.1.23
   H2O + L-Histidinol + 2 NAD+ → 3 H+ + L-histidine + 2 NADH  (cytosol)
   Genes: 1116180.3.2454_15.peg

10. L-histidinol:NAD+ oxidoreductase
   L-Histidinol + NAD+ ⇌ H+ + L-Histidinal + NADH  (cytosol)
   Genes: ECP03048164_RS12705

11. L-histidinal:NAD+ oxidoreductase
   H2O + L-Histidinal + NAD+ → 2 H+ + L-histidine + NADH  (cytosol)
   Genes: ECP03048164_RS12705

12. iad[c] amidohydrolase, EC 3.5.1.4
   H2O + Indole-3-acetamide → indole-3-acetate + Ammonium  (cytosol)
   Genes: ECP03048164_RS03045